Fructose and mannose metabolism in Lactococcus lactis subsp. cremoris A76
Subsystem of Path2Models BMID000000142711, a genome-scale metabolic model of Lactococcus lactis subsp. cremoris A76. It holds 13 reactions and 13 genes.
The model assigns no subsystems; reactions are grouped by the KEGG pathway of their KEGG reaction, so a group may be only a fragment of its pathway. Arrows are two-way because the pipeline did not curate directions.

1. D-fructose-1,6-bisphosphate D-glyceraldehyde-3-phosphate-lyase (glycerone-phosphate-forming), EC 4.1.2.13
   D-fructofuranose 1,6-bisphosphate(4-) ⇌ D-glyceraldehyde 3-phosphate + glycerone phosphate  (intracellular)
   Genes: llh_10990

2. D-glyceraldehyde-3-phosphate aldose-ketose-isomerase, EC 5.3.1.1
   glycerone phosphate ⇌ D-glyceraldehyde 3-phosphate  (intracellular)
   Genes: llh_6260

3. D-Fructose 1-phosphate D-glyceraldehyde-3-phosphate-lyase, EC 4.1.2.13
   D-glyceraldehyde + glycerone phosphate ⇌ D-fructofuranose 1-phosphate(2-)  (intracellular)
   Genes: llh_10990

4. ATP:D-fructose-6-phosphate 1-phosphotransferase, EC 2.7.1.11
   H(+) + D-fructofuranose 1,6-bisphosphate(4-) + ADP ⇌ ATP + beta-D-fructofuranose 6-phosphate(2-)  (intracellular)
   Genes: llh_7320 or llh_1515

5. D-Fructose-1,6-bisphosphate 1-phosphohydrolase, EC 3.1.3.11
   H2O + D-fructofuranose 1,6-bisphosphate(4-) ⇌ beta-D-fructofuranose 6-phosphate(2-) + phosphate  (intracellular)
   Genes: llh_1515 or llh_7320

6. ATP:D-fructose 6-phosphotransferase, EC 2.7.1.1, 2.7.1.4
   H(+) + ADP + beta-D-fructofuranose 6-phosphate(2-) ⇌ beta-D-fructofuranose + ATP  (intracellular)
   Genes: llh_5275

7. alpha-D-Glucose aldose-ketose-isomerase, EC 5.3.1.5
   alpha-D-glucose ⇌ beta-D-fructofuranose  (intracellular)
   Genes: llh_5060

8. D-Mannitol-1-phosphate:NAD+ 5-oxidoreductase, EC 1.1.1.140, 1.1.1.17
   H(+) + NADH(2-) + beta-D-fructofuranose 6-phosphate(2-) ⇌ NAD(+) + D-sorbitol-6-phosphate  (intracellular)
   Genes: llh_0120

9. Protein-N(pai)-phosphohistidine:sugar N(pai)-phosphotransferase, EC 2.7.1.69
   2 H(+) + Protein histidine + D-sorbitol-6-phosphate ⇌ D-mannitol + Protein N(pi)-phospho-L-histidine  (intracellular)
   Genes: llh_0100 or llh_0115

10. Protein-N(pai)-phosphohistidine:sugar N(pai)-phosphotransferase, EC 2.7.1.69
   2 H(+) + D-mannopyranose 6-phosphate(2-) + Protein histidine ⇌ D-mannopyranose + Protein N(pi)-phospho-L-histidine  (intracellular)
   Genes: llh_3950 or llh_3955 or llh_3960

11. ATP:D-mannose 6-phosphotransferase, EC 2.7.1.1, 2.7.1.7
   H(+) + D-mannopyranose 6-phosphate(2-) + ADP ⇌ D-mannopyranose + ATP  (intracellular)
   Genes: llh_3950 or llh_3955 or llh_3960

12. D-mannose-6-phosphate aldose-ketose-isomerase, EC 5.3.1.8
   beta-D-fructofuranose 6-phosphate(2-) ⇌ D-mannopyranose 6-phosphate(2-)  (intracellular)
   Genes: llh_8970

13. diphosphate:D-fructose-6-phosphate 1-phosphotransferase, EC 2.7.1.90
   H(+) + D-fructofuranose 1,6-bisphosphate(4-) + phosphate ⇌ diphosphate(3-) + beta-D-fructofuranose 6-phosphate(2-)  (intracellular)
   Genes: llh_1515 or llh_7320

Genes: llh_10990, llh_6260, llh_7320, llh_1515, llh_5060, llh_0100, llh_0115, llh_3950, llh_3955, llh_3960, llh_5275, llh_0120, llh_8970